Metabolic pathways - Vibrio alfacsensis (part 4 of 8)
KEGG pathway vaf01100
Organism: Vibrio alfacsensis (Prokaryotes > Bacteria > other Gammaproteobacteria > Vibrio)
Genes are placed on KEGG's reference pathway by orthology. The organism may not use every step.

## Reductive pentose phosphate cycle (Calvin cycle) (module M00165, partly present)
(3) 3-Phospho-D-glyceroyl phosphate <=> D-Glyceraldehyde 3-phosphate. Reaction R01061 (gap, D1115_20365), as in step 5 of module M00003.
(4) D-Glyceraldehyde 3-phosphate <=> Glycerone phosphate. Reaction R01015 (D1115_13975), as in step 6 of module M00003.
(5) D-Glyceraldehyde 3-phosphate + Glycerone phosphate <=> D-Fructose 1,6-bisphosphate. Reaction R01068 (D1115_02570), as in step 7 of module M00003.
(6) D-Fructose 1,6-bisphosphate <=> D-Fructose 6-phosphate. Reaction R00762 (glpX, D1115_13630), as in step 8 of module M00003.
(7) D-Fructose 6-phosphate + D-Glyceraldehyde 3-phosphate <=> D-Erythrose 4-phosphate + D-Xylulose 5-phosphate. Reaction R01067 (tkt), as in step 8 of module M00004.
(8) D-Erythrose 4-phosphate + Glycerone phosphate <=> Sedoheptulose 1,7-bisphosphate. Sedoheptulose 1,7-bisphosphate <=> Glycerone phosphate + D-Erythrose 4-phosphate (R01829, EC 4.1.2.13). Catalysed by fructose-bisphosphate aldolase, class II: D1115_02570.
(9) From the product of step 7: D-Erythrose 4-phosphate + D-Fructose 6-phosphate <=> Sedoheptulose 7-phosphate + D-Glyceraldehyde 3-phosphate. Reaction R08575. No gene is listed for this step.
(10) From the product of step 8: Sedoheptulose 1,7-bisphosphate <=> Sedoheptulose 7-phosphate. Reaction R01845. No gene is listed for this step.
(11) Sedoheptulose 7-phosphate + D-Glyceraldehyde 3-phosphate <=> D-Ribose 5-phosphate + D-Xylulose 5-phosphate. Reaction R01641 (tkt), as in step 6 of module M00004.
(12) D-Ribose 5-phosphate <=> D-Ribulose 5-phosphate. Reaction R01056 (rpiA), as in step 5 of module M00004.
(13) From the product of step 11: D-Xylulose 5-phosphate <=> D-Ribulose 5-phosphate. Reaction R01529 (D1115_01685), as in step 4 of module M00004.
(14) D-Ribulose 5-phosphate <=> D-Ribulose 1,5-bisphosphate. ATP + D-Ribulose 5-phosphate <=> ADP + D-Ribulose 1,5-bisphosphate (R01523, EC 2.7.1.19). Catalysed by phosphoribulokinase: D1115_01435.

## Histidine biosynthesis, PRPP => histidine (module M00026, partly present)
(1) 5-Phospho-alpha-D-ribose 1-diphosphate <=> 1-(5-Phospho-D-ribosyl)-ATP. 1-(5-Phospho-D-ribosyl)-ATP + Diphosphate <=> ATP + 5-Phospho-alpha-D-ribose 1-diphosphate (R01071, EC 2.4.2.17). Catalysed by ATP phosphoribosyltransferase: D1115_05690.
(2) 1-(5-Phospho-D-ribosyl)-ATP <=> Phosphoribosyl-AMP. 1-(5-Phospho-D-ribosyl)-ATP + H2O <=> Phosphoribosyl-AMP + Diphosphate (R04035, EC 3.6.1.31). Catalysed by phosphoribosyl-AMP cyclohydrolase / phosphoribosyl-ATP pyrophosphohydrolase: D1115_05725.
(3) Phosphoribosyl-AMP <=> 5-(5-Phospho-D-ribosylaminoformimino)-1-(5-phosphoribosyl)-imidazole-4-carboxamide. Phosphoribosyl-AMP + H2O <=> 5-(5-Phospho-D-ribosylaminoformimino)-1-(5-phosphoribosyl)-imidazole-4-carboxamide (R04037, EC 3.5.4.19). Catalysed by phosphoribosyl-AMP cyclohydrolase / phosphoribosyl-ATP pyrophosphohydrolase: D1115_05725.
(4) 5-(5-Phospho-D-ribosylaminoformimino)-1-(5-phosphoribosyl)-imidazole-4-carboxamide <=> N-(5'-Phospho-D-1'-ribulosylformimino)-5-amino-1-(5''-phospho-D-ribosyl)-4-imidazolecarboxamide (R04640, EC 5.3.1.16). Catalysed by phosphoribosylformimino-5-aminoimidazole carboxamide ribotide isomerase: hisA (D1115_05715).
(5) N-(5'-Phospho-D-1'-ribulosylformimino)-5-amino-1-(5''-phospho-D-ribosyl)-4-imidazolecarboxamide <=> D-erythro-1-(Imidazol-4-yl)glycerol 3-phosphate. N-(5'-Phospho-D-1'-ribulosylformimino)-5-amino-1-(5''-phospho-D-ribosyl)-4-imidazolecarboxamide + L-Glutamine <=> D-erythro-1-(Imidazol-4-yl)glycerol 3-phosphate + 1-(5'-Phosphoribosyl)-5-amino-4-imidazolecarboxamide + L-Glutamate (R04558, EC 4.3.2.10). Catalysed by imidazole glycerol-phosphate synthase subunit HisF: hisF (D1115_05720); imidazole glycerol-phosphate synthase subunit HisH: hisH (D1115_05710).
(6) D-erythro-1-(Imidazol-4-yl)glycerol 3-phosphate <=> 3-(Imidazol-4-yl)-2-oxopropyl phosphate. D-erythro-1-(Imidazol-4-yl)glycerol 3-phosphate <=> 3-(Imidazol-4-yl)-2-oxopropyl phosphate + H2O (R03457, EC 4.2.1.19). Catalysed by imidazoleglycerol-phosphate dehydratase / histidinol-phosphatase: hisB (D1115_05705).
(7) 3-(Imidazol-4-yl)-2-oxopropyl phosphate <=> L-Histidinol phosphate. Reaction R03243. No gene is listed for this step.
(8) L-Histidinol phosphate <=> L-Histidinol. L-Histidinol phosphate + H2O <=> L-Histidinol + Orthophosphate (R03013, EC 3.1.3.15). Catalysed by imidazoleglycerol-phosphate dehydratase / histidinol-phosphatase: hisB.
(9) L-Histidinol <=> L-Histidinal. L-Histidinol + NAD+ <=> L-Histidinal + NADH + H+ (R03012, EC 1.1.1.23). Catalysed by histidinol dehydrogenase: hisD (D1115_05695).
(10) L-Histidinal <=> L-Histidine. L-Histidinal + H2O + NAD+ <=> L-Histidine + NADH + H+ (R01163, EC 1.1.1.23). Catalysed by histidinol dehydrogenase: hisD.

## Leucine degradation, leucine => acetoacetate + acetyl-CoA (module M00036, partly present)
(1) L-Leucine <=> 4-Methyl-2-oxopentanoate. L-Leucine + 2-Oxoglutarate <=> 4-Methyl-2-oxopentanoate + L-Glutamate (R01090, EC 2.6.1.42). Catalysed by branched-chain amino acid aminotransferase: ilvE.
(2) 4-Methyl-2-oxopentanoate + Enzyme N6-(lipoyl)lysine => [Dihydrolipoyllysine-residue (2-methylpropanoyl)transferase] S-(3-methylbutanoyl)dihydrolipoyllysine. 4-Methyl-2-oxopentanoate + Thiamin diphosphate <=> 3-Methyl-1-hydroxybutyl-ThPP + CO2 (R07601, EC 1.2.4.4). Catalysed by 2-oxoisovalerate dehydrogenase E1 component subunit alpha: pdhA (D1115_19575); 2-oxoisovalerate dehydrogenase E1 component subunit beta: D1115_19580. Then: 3-Methyl-1-hydroxybutyl-ThPP + Enzyme N6-(lipoyl)lysine <=> [Dihydrolipoyllysine-residue (2-methylpropanoyl)transferase] S-(3-methylbutanoyl)dihydrolipoyllysine + Thiamin diphosphate (R07602, EC 1.2.4.4). Catalysed by 2-oxoisovalerate dehydrogenase E1 component subunit alpha: pdhA; 2-oxoisovalerate dehydrogenase E1 component subunit beta: D1115_19580.
(3) [Dihydrolipoyllysine-residue (2-methylpropanoyl)transferase] S-(3-methylbutanoyl)dihydrolipoyllysine <=> 3-Methylbutanoyl-CoA + Enzyme N6-(dihydrolipoyl)lysine. 3-Methylbutanoyl-CoA + Enzyme N6-(dihydrolipoyl)lysine <=> CoA + [Dihydrolipoyllysine-residue (2-methylpropanoyl)transferase] S-(3-methylbutanoyl)dihydrolipoyllysine (R04097, EC 2.3.1.168). Catalysed by 2-oxoisovalerate dehydrogenase E2 component (dihydrolipoyl transacylase): D1115_19585.
(4) Enzyme N6-(dihydrolipoyl)lysine <=> Enzyme N6-(lipoyl)lysine. Reaction R07618 (lpdA), as in step 6 of module M00009.
(5) From the product of step 3: 3-Methylbutanoyl-CoA <=> 3-Methylcrotonyl-CoA. 3-Methylbutanoyl-CoA + FAD <=> 3-Methylcrotonyl-CoA + FADH2 (R04095, EC 1.3.8.4). Catalysed by isovaleryl-CoA dehydrogenase: D1115_19705.
(6) 3-Methylcrotonyl-CoA <=> 3-Methylglutaconyl-CoA. ATP + 3-Methylcrotonyl-CoA + HCO3- <=> ADP + Orthophosphate + 3-Methylglutaconyl-CoA (R04138, EC 6.4.1.4). Catalysed by 3-methylcrotonyl-CoA carboxylase beta subunit: D1115_19710.
(7) 3-Methylglutaconyl-CoA <=> (S)-3-Hydroxy-3-methylglutaryl-CoA. (S)-3-Hydroxy-3-methylglutaryl-CoA <=> 3-Methylglutaconyl-CoA + H2O (R02085, EC 4.2.1.18). Catalysed by methylglutaconyl-CoA hydratase: D1115_19715.
(8) (S)-3-Hydroxy-3-methylglutaryl-CoA <=> Acetoacetate. (S)-3-Hydroxy-3-methylglutaryl-CoA <=> Acetyl-CoA + Acetoacetate (R01360, EC 4.1.3.4). Catalysed by hydroxymethylglutaryl-CoA lyase: D1115_19720.

## Glycolysis (Embden-Meyerhof pathway), glucose => pyruvate (module M00001, partly present)
(1) alpha-D-Glucose <=> alpha-D-Glucose 6-phosphate. Reaction R01786 or R02189 or R09085. No gene is listed for this step.
(2) alpha-D-Glucose 6-phosphate <=> D-Fructose 6-phosphate. Reaction R13199 (D1115_01735), as in step 9 of module M00004.
(3) D-Fructose 6-phosphate <=> D-Fructose 1,6-bisphosphate. ATP + D-Fructose 6-phosphate <=> ADP + D-Fructose 1,6-bisphosphate (R00756, EC 2.7.1.11). Catalysed by 6-phosphofructokinase 1: pfkA (D1115_01090).
(4) D-Fructose 1,6-bisphosphate <=> Glycerone phosphate + D-Glyceraldehyde 3-phosphate. Reaction R01068 (D1115_02570), as in step 7 of module M00003.
(5) Glycerone phosphate <=> D-Glyceraldehyde 3-phosphate. Reaction R01015 (D1115_13975), as in step 6 of module M00003.
(6) D-Glyceraldehyde 3-phosphate <=> 3-Phospho-D-glyceroyl phosphate. Reaction R01061 (gap, D1115_20365), as in step 5 of module M00003.
(7) 3-Phospho-D-glyceroyl phosphate <=> 3-Phospho-D-glycerate. Reaction R01512 (D1115_02565), as in step 4 of module M00003.
(8) 3-Phospho-D-glycerate <=> 2-Phospho-D-glycerate. Reaction R01518 (D1115_01200), as in step 3 of module M00003.
(9) 2-Phospho-D-glycerate <=> Phosphoenolpyruvate. Reaction R00658 (D1115_02760), as in step 2 of module M00003.
(10) Phosphoenolpyruvate <=> Pyruvate. ATP + Pyruvate <=> ADP + Phosphoenolpyruvate (R00200, EC 2.7.1.40). Catalysed by pyruvate kinase: pykF (D1115_13420).

## Reductive citrate cycle (Arnon-Buchanan cycle) (module M00173, partly present)
(1) Acetyl-CoA <=> Pyruvate. Reaction R01196 or R10866. No gene is listed for this step.
(2) Pyruvate <=> Phosphoenolpyruvate. ATP + Pyruvate + H2O <=> AMP + Phosphoenolpyruvate + Orthophosphate (R00199, EC 2.7.9.2). Catalysed by pyruvate, water dikinase: D1115_21305.
(3) Phosphoenolpyruvate <=> Oxaloacetate. Orthophosphate + Oxaloacetate <=> H2O + Phosphoenolpyruvate + CO2 (R00345, EC 4.1.1.31). Catalysed by phosphoenolpyruvate carboxylase: D1115_01585.
(4) Oxaloacetate <=> (S)-Malate. Reaction R00342 (D1115_13575), as in step 10 of module M00009.
(5) (S)-Malate <=> Fumarate. Reaction R01082 (D1115_09315), as in step 9 of module M00009.
(6) Fumarate <=> Succinate. Reaction R02164 (D1115_11015, D1115_11010, D1115_11025, sdhD, frdA, D1115_01145, frdC, frdD), as in step 8 of module M00009.
(7) Succinate <=> Succinyl-CoA. Reaction R00405 (D1115_10990, D1115_10995), as in step 7 of module M00009.
(8) Succinyl-CoA <=> 2-Oxoglutarate. Reaction R01197. No gene is listed for this step.
(9) 2-Oxoglutarate <=> Isocitrate. Reaction R00267 (D1115_05100), as in step 3 of module M00009.
(10) Isocitrate <=> cis-Aconitate. Reaction R01900 (acnB), as in step 2 of module M00009.
(11) cis-Aconitate <=> Citrate. Reaction R01325 (acnB), as in step 2 of module M00009.
(12) Citrate <=> (3S)-Citryl-CoA. Reaction R01322. No gene is listed for this step.
(13) (3S)-Citryl-CoA <=> Oxaloacetate + Acetyl-CoA. Reaction R00354. No gene is listed for this step.

## C5 isoprenoid biosynthesis, non-mevalonate pathway (module M00096, partly present)
(1) D-Glyceraldehyde 3-phosphate + Pyruvate <=> 1-Deoxy-D-xylulose 5-phosphate. Pyruvate + D-Glyceraldehyde 3-phosphate <=> 1-Deoxy-D-xylulose 5-phosphate + CO2 (R05636, EC 2.2.1.7). Catalysed by 1-deoxy-D-xylulose-5-phosphate synthase: D1115_11825.
(2) 1-Deoxy-D-xylulose 5-phosphate <=> 2-C-Methyl-D-erythritol 4-phosphate. 2-C-Methyl-D-erythritol 4-phosphate + NADP+ <=> 1-Deoxy-D-xylulose 5-phosphate + NADPH + H+ (R05688, EC 1.1.1.267). Catalysed by 1-deoxy-D-xylulose-5-phosphate reductoisomerase: D1115_04055.
(3) 2-C-Methyl-D-erythritol 4-phosphate <=> 4-(Cytidine 5'-diphospho)-2-C-methyl-D-erythritol. 2-C-Methyl-D-erythritol 4-phosphate + CTP <=> 4-(Cytidine 5'-diphospho)-2-C-methyl-D-erythritol + Diphosphate (R05633, EC 2.7.7.60). Catalysed by 2-C-methyl-D-erythritol 4-phosphate cytidylyltransferase: D1115_02770.
(4) 4-(Cytidine 5'-diphospho)-2-C-methyl-D-erythritol <=> 2-Phospho-4-(cytidine 5'-diphospho)-2-C-methyl-D-erythritol. 4-(Cytidine 5'-diphospho)-2-C-methyl-D-erythritol + ATP <=> 2-Phospho-4-(cytidine 5'-diphospho)-2-C-methyl-D-erythritol + ADP (R05634, EC 2.7.1.148). Catalysed by 4-diphosphocytidyl-2-C-methyl-D-erythritol kinase: D1115_11475.
(5) 2-Phospho-4-(cytidine 5'-diphospho)-2-C-methyl-D-erythritol <=> 2-C-Methyl-D-erythritol 2,4-cyclodiphosphate. 2-Phospho-4-(cytidine 5'-diphospho)-2-C-methyl-D-erythritol <=> 2-C-Methyl-D-erythritol 2,4-cyclodiphosphate + CMP (R05637, EC 4.6.1.12). Catalysed by 2-C-methyl-D-erythritol 2,4-cyclodiphosphate synthase: D1115_02775.
(6) 2-C-Methyl-D-erythritol 2,4-cyclodiphosphate <=> 1-Hydroxy-2-methyl-2-butenyl 4-diphosphate. 2-C-Methyl-D-erythritol 2,4-cyclodiphosphate + 2 Reduced ferredoxin <=> 1-Hydroxy-2-methyl-2-butenyl 4-diphosphate + H2O + 2 Oxidized ferredoxin (R08689, EC 1.17.7.1). Catalysed by (E)-4-hydroxy-3-methylbut-2-enyl-diphosphate synthase: D1115_12290. Alternatively: 1-Hydroxy-2-methyl-2-butenyl 4-diphosphate + H2O + Oxidized flavodoxin <=> 2-C-Methyl-D-erythritol 2,4-cyclodiphosphate + Reduced flavodoxin (R10859, EC 1.17.7.3). Catalysed by (E)-4-hydroxy-3-methylbut-2-enyl-diphosphate synthase: D1115_12290.
(7) 1-Hydroxy-2-methyl-2-butenyl 4-diphosphate <=> Isopentenyl diphosphate. 1-Hydroxy-2-methyl-2-butenyl 4-diphosphate + 2 Reduced ferredoxin + 2 H+ <=> Isopentenyl diphosphate + 2 Oxidized ferredoxin + H2O (R05884, EC 1.17.7.4). Catalysed by 4-hydroxy-3-methylbut-2-en-1-yl diphosphate reductase: D1115_12680.
(8) Isopentenyl diphosphate <=> Dimethylallyl diphosphate. Reaction R01123. No gene is listed for this step.

## Pimeloyl-ACP biosynthesis, BioC-BioH pathway, malonyl-ACP => pimeloyl-ACP (module M00572, partly present)
(1) Malonyl-[acyl-carrier protein] <=> Malonyl-[acp] methyl ester. S-Adenosyl-L-methionine + Malonyl-[acyl-carrier protein] <=> S-Adenosyl-L-homocysteine + Malonyl-[acp] methyl ester (R09543, EC 2.1.1.197). Catalysed by malonyl-CoA O-methyltransferase: bioC (D1115_05595).
(2) Malonyl-[acp] methyl ester <=> 3-Ketoglutaryl-[acp] methyl ester. Malonyl-[acp] methyl ester + Malonyl-[acyl-carrier protein] <=> 3-Ketoglutaryl-[acp] methyl ester + CO2 + Acyl-carrier protein (R10115, EC 2.3.1.179, 2.3.1.41). Catalysed by 3-oxoacyl-[acyl-carrier-protein] synthase I: D1115_04635; 3-oxoacyl-[acyl-carrier-protein] synthase II: D1115_10025.
(3) 3-Ketoglutaryl-[acp] methyl ester <=> 3-Hydroxyglutaryl-[acp] methyl ester. 3-Ketoglutaryl-[acp] methyl ester + NADPH + H+ <=> 3-Hydroxyglutaryl-[acp] methyl ester + NADP+ (R10116, EC 1.1.1.100). Catalysed by 3-oxoacyl-[acyl-carrier protein] reductase: fabG, D1115_14235, D1115_21165, D1115_23200.
(4) 3-Hydroxyglutaryl-[acp] methyl ester <=> Enoylglutaryl-[acp] methyl ester. 3-Hydroxyglutaryl-[acp] methyl ester <=> Enoylglutaryl-[acp] methyl ester + H2O (R10117, EC 4.2.1.59). Catalysed by 3-hydroxyacyl-[acyl-carrier-protein] dehydratase: fabZ.
(5) Enoylglutaryl-[acp] methyl ester <=> Glutaryl-[acp] methyl ester. Reaction R10118. No gene is listed for this step.
(6) Glutaryl-[acp] methyl ester <=> 3-Ketopimeloyl-[acp] methyl ester. Glutaryl-[acp] methyl ester + Malonyl-[acyl-carrier protein] <=> 3-Ketopimeloyl-[acp] methyl ester + CO2 + Acyl-carrier protein (R10119, EC 2.3.1.179, 2.3.1.41). Catalysed by 3-oxoacyl-[acyl-carrier-protein] synthase I: D1115_04635; 3-oxoacyl-[acyl-carrier-protein] synthase II: D1115_10025.
(7) 3-Ketopimeloyl-[acp] methyl ester <=> 3-Hydroxypimeloyl-[acp] methyl ester. 3-Ketopimeloyl-[acp] methyl ester + NADPH + H+ <=> 3-Hydroxypimeloyl-[acp] methyl ester + NADP+ (R10120, EC 1.1.1.100). Catalysed by 3-oxoacyl-[acyl-carrier protein] reductase: fabG, D1115_14235, D1115_21165, D1115_23200.
(8) 3-Hydroxypimeloyl-[acp] methyl ester <=> Enoylpimeloyl-[acp] methyl ester. 3-Hydroxypimeloyl-[acp] methyl ester <=> Enoylpimeloyl-[acp] methyl ester + H2O (R10121, EC 4.2.1.59). Catalysed by 3-hydroxyacyl-[acyl-carrier-protein] dehydratase: fabZ.
(9) Enoylpimeloyl-[acp] methyl ester <=> Pimeloyl-[acyl-carrier protein] methyl ester. Reaction R10122. No gene is listed for this step.
(10) Pimeloyl-[acyl-carrier protein] methyl ester <=> Pimeloyl-[acyl-carrier protein]. Pimeloyl-[acyl-carrier protein] methyl ester + H2O <=> Pimeloyl-[acyl-carrier protein] + Methanol (R09725, EC 3.1.1.85). Catalysed by pimeloyl-[acyl-carrier protein] methyl ester esterase: bioH (D1115_14510).

## Formaldehyde assimilation, serine pathway (module M00346, partly present)
(1) Glycine <=> L-Serine. Reaction R00945 (D1115_11700, D1115_18485), as in step 1 of module M00140.
(2) L-Serine <=> Hydroxypyruvate. L-Serine + Glyoxylate <=> Hydroxypyruvate + Glycine (R00588, EC 2.6.1.45). Catalysed by alanine-glyoxylate transaminase / serine-glyoxylate transaminase / serine-pyruvate transaminase: D1115_01870.
(3) Hydroxypyruvate <=> D-Glycerate. D-Glycerate + NAD+ <=> Hydroxypyruvate + NADH + H+ (R01388, EC 1.1.1.29). Catalysed by glycerate dehydrogenase: D1115_02055.
(4) D-Glycerate <=> 2-Phospho-D-glycerate. D-Glycerate + ATP <=> 2-Phospho-D-glycerate + ADP (R08572, EC 2.7.1.165). Catalysed by glycerate 2-kinase: D1115_03155.
(5) 2-Phospho-D-glycerate <=> Phosphoenolpyruvate. Reaction R00658 (D1115_02760), as in step 2 of module M00003.
(6) Phosphoenolpyruvate <=> Oxaloacetate. Reaction R00345 (D1115_01585), as in step 3 of module M00173.
(7) Oxaloacetate <=> (S)-Malate. Reaction R00342 (D1115_13575), as in step 10 of module M00009.
(8) (S)-Malate <=> L-Malyl-CoA. Reaction R01256. No gene is listed for this step.
(9) L-Malyl-CoA <=> Glyoxylate. Reaction R00473. No gene is listed for this step.
(10) Glyoxylate <=> Glycine. Reaction R00588 (D1115_01870), as in step 2 of module M00346.

## KDO2-lipid A biosynthesis, Raetz pathway, LpxL-LpxM type (module M00060, partly present)
(1) UDP-N-acetyl-alpha-D-glucosamine <=> UDP-3-O-(3-hydroxytetradecanoyl)-N-acetylglucosamine. (3R)-3-Hydroxytetradecanoyl-[acyl-carrier protein] + UDP-N-acetyl-alpha-D-glucosamine <=> Acyl-carrier protein + UDP-3-O-(3-hydroxytetradecanoyl)-N-acetylglucosamine (R04567, EC 2.3.1.129). Catalysed by UDP-N-acetylglucosamine acyltransferase: D1115_04085.
(2) UDP-3-O-(3-hydroxytetradecanoyl)-N-acetylglucosamine <=> UDP-3-O-(3-hydroxytetradecanoyl)-D-glucosamine. UDP-3-O-(3-hydroxytetradecanoyl)-N-acetylglucosamine + H2O <=> UDP-3-O-(3-hydroxytetradecanoyl)-D-glucosamine + Acetate (R04587, EC 3.5.1.108). Catalysed by UDP-3-O-[3-hydroxymyristoyl] N-acetylglucosamine deacetylase: D1115_13015.
(3) UDP-3-O-(3-hydroxytetradecanoyl)-D-glucosamine <=> UDP-2,3-bis(3-hydroxytetradecanoyl)glucosamine. UDP-3-O-(3-hydroxytetradecanoyl)-D-glucosamine + (3R)-3-Hydroxytetradecanoyl-[acyl-carrier protein] <=> UDP-2,3-bis(3-hydroxytetradecanoyl)glucosamine + Acyl-carrier protein (R04550, EC 2.3.1.191). Catalysed by UDP-3-O-[3-hydroxymyristoyl] glucosamine N-acyltransferase: lpxD (D1115_04075), lpxD (D1115_13385).
(4) UDP-2,3-bis(3-hydroxytetradecanoyl)glucosamine <=> Lipid X. UDP-2,3-bis(3-hydroxytetradecanoyl)glucosamine + H2O <=> UMP + Lipid X (R04549, EC 3.6.1.54). Catalysed by UDP-2,3-diacylglucosamine hydrolase: lpxH (D1115_05745).
(5) UDP-2,3-bis(3-hydroxytetradecanoyl)glucosamine + Lipid X <=> Lipid A disaccharide. UDP-2,3-bis(3-hydroxytetradecanoyl)glucosamine + Lipid X <=> UDP + Lipid A disaccharide (R04606, EC 2.4.1.182). Catalysed by lipid-A-disaccharide synthase: D1115_04090.
(6) Lipid A disaccharide <=> 2,3,2'3'-Tetrakis(3-hydroxytetradecanoyl)-D-glucosaminyl-1,6-beta-D-glucosamine 1,4'-bisphosphate. ATP + Lipid A disaccharide <=> ADP + 2,3,2'3'-Tetrakis(3-hydroxytetradecanoyl)-D-glucosaminyl-1,6-beta-D-glucosamine 1,4'-bisphosphate (R04657, EC 2.7.1.130). Catalysed by tetraacyldisaccharide 4'-kinase: D1115_04980.
(7) 2,3,2'3'-Tetrakis(3-hydroxytetradecanoyl)-D-glucosaminyl-1,6-beta-D-glucosamine 1,4'-bisphosphate <=> 3-Deoxy-D-manno-octulosonyl-lipid IV(A). Reaction R04658. No gene is listed for this step.
(8) 3-Deoxy-D-manno-octulosonyl-lipid IV(A) <=> KDO2-lipid IVA. Reaction R05074. No gene is listed for this step.
(9) KDO2-lipid IVA <=> Lauroyl-KDO2-lipid IV(A). Dodecanoyl-[acyl-carrier protein] + KDO2-lipid IVA <=> Lauroyl-KDO2-lipid IV(A) + Acyl-carrier protein (R05146, EC 2.3.1.241). Catalysed by Kdo2-lipid IVA lauroyltransferase/acyltransferase: lpxL (D1115_07990).
(10) Lauroyl-KDO2-lipid IV(A) <=> KDO2-lipid A. Reaction R05075. No gene is listed for this step.

## Menaquinone biosynthesis, chorismate (+ polyprenyl-PP) => menaquinol (module M00116, partly present)
(1) Chorismate <=> Isochorismate (R01717, EC 5.4.4.2). Catalysed by menaquinone-specific isochorismate synthase: D1115_10630.
(2) Isochorismate <=> 2-Succinyl-5-enolpyruvyl-6-hydroxy-3-cyclohexene-1-carboxylate. Isochorismate + 2-Oxoglutarate <=> 2-Succinyl-5-enolpyruvyl-6-hydroxy-3-cyclohexene-1-carboxylate + CO2 (R08165, EC 2.2.1.9). Catalysed by 2-succinyl-5-enolpyruvyl-6-hydroxy-3-cyclohexene-1-carboxylate synthase: D1115_10625.
(3) 2-Succinyl-5-enolpyruvyl-6-hydroxy-3-cyclohexene-1-carboxylate <=> (1R,6R)-6-Hydroxy-2-succinylcyclohexa-2,4-diene-1-carboxylate. 2-Succinyl-5-enolpyruvyl-6-hydroxy-3-cyclohexene-1-carboxylate <=> (1R,6R)-6-Hydroxy-2-succinylcyclohexa-2,4-diene-1-carboxylate + Pyruvate (R08166, EC 4.2.99.20). Catalysed by 2-succinyl-6-hydroxy-2,4-cyclohexadiene-1-carboxylate synthase: D1115_10620.
(4) (1R,6R)-6-Hydroxy-2-succinylcyclohexa-2,4-diene-1-carboxylate <=> 2-Succinylbenzoate. 2-Succinylbenzoate + H2O <=> (1R,6R)-6-Hydroxy-2-succinylcyclohexa-2,4-diene-1-carboxylate (R04031, EC 4.2.1.113). Catalysed by o-succinylbenzoate synthase: D1115_10610.
(5) 2-Succinylbenzoate <=> 2-Succinylbenzoyl-CoA. Reaction R04030. No gene is listed for this step.
(6) 2-Succinylbenzoyl-CoA <=> 1,4-Dihydroxy-2-naphthoyl-CoA. 2-Succinylbenzoyl-CoA <=> 1,4-Dihydroxy-2-naphthoyl-CoA + H2O (R07263, EC 4.1.3.36). Catalysed by naphthoate synthase: D1115_10615.
(7) 1,4-Dihydroxy-2-naphthoyl-CoA <=> 1,4-Dihydroxy-2-naphthoate. 1,4-Dihydroxy-2-naphthoyl-CoA + H2O <=> 1,4-Dihydroxy-2-naphthoate + CoA (R07262, EC 3.1.2.28). Catalysed by 1,4-dihydroxy-2-naphthoyl-CoA hydrolase: D1115_18720.
(8) 1,4-Dihydroxy-2-naphthoate + all-trans-Polyprenyl diphosphate <=> Demethylmenaquinol. Reaction R10757. No gene is listed for this step.
(9) Demethylmenaquinol <=> Menaquinol. Demethylmenaquinol + S-Adenosyl-L-methionine <=> Menaquinol + S-Adenosyl-L-homocysteine (R09736, EC 2.1.1.163). Catalysed by demethylmenaquinone methyltransferase / 2-methoxy-6-polyprenyl-1,4-benzoquinol methylase: ubiE.

## Photorespiration (module M00532, partly present)
(1) D-Ribulose 1,5-bisphosphate <=> 2-Phosphoglycolate + 3-Phospho-D-glycerate. Reaction R03140. No gene is listed for this step.
(2) 2-Phosphoglycolate <=> Glycolate. 2-Phosphoglycolate + H2O <=> Glycolate + Orthophosphate (R01334, EC 3.1.3.18). Catalysed by phosphoglycolate phosphatase: D1115_01395.
(3) Glycolate + Oxygen <=> Glyoxylate + Hydrogen peroxide. Reaction R00475. No gene is listed for this step.
(4) Hydrogen peroxide => Oxygen. 2 Hydrogen peroxide <=> Oxygen + 2 H2O (R00009, EC 1.11.1.6). Catalysed by catalase: D1115_20890.
(5) From the product of step 3: Glyoxylate + L-Glutamate <=> 2-Oxoglutarate + Glycine. Glycine + 2-Oxoglutarate <=> Glyoxylate + L-Glutamate (R00372, EC 2.6.1.44, 2.6.1.-). Catalysed by alanine-glyoxylate transaminase / serine-glyoxylate transaminase / serine-pyruvate transaminase: D1115_01870; 2-aminoadipate transaminase: D1115_21200.
- Alternative to step 5: Glyoxylate <=> Glycine. L-Alanine + Glyoxylate <=> Pyruvate + Glycine (R00369, EC 2.6.1.44, 2.6.1.-). Catalysed by alanine-glyoxylate transaminase / serine-glyoxylate transaminase / serine-pyruvate transaminase: D1115_01870; 2-aminoadipate transaminase: D1115_21200.
(6) Glycine <=> L-Serine. Reaction R00945 (D1115_11700, D1115_18485), as in step 1 of module M00140.
(7) L-Serine + Glyoxylate <=> Hydroxypyruvate + Glycine. Reaction R00588 (D1115_01870), as in step 2 of module M00346.
(8) Hydroxypyruvate <=> D-Glycerate. Reaction R01388 (D1115_02055), as in step 3 of module M00346.
(9) D-Glycerate <=> 3-Phospho-D-glycerate. Reaction R01514. No gene is listed for this step.
(10) From the product of step 7: Glycine <=> Ammonia. Reaction R01221 (gcvP, lpdA, gcvT, D1115_18480), as in step 4 of module M00621.

## Tyrosine degradation, tyrosine => homogentisate (module M00044, partly present)
(1) L-Tyrosine <=> 3-(4-Hydroxyphenyl)pyruvate. L-Tyrosine + 2-Oxoglutarate <=> 3-(4-Hydroxyphenyl)pyruvate + L-Glutamate (R00734, EC 2.6.1.1). Catalysed by aspartate aminotransferase: D1115_18965.
(2) 3-(4-Hydroxyphenyl)pyruvate <=> Homogentisate. 3-(4-Hydroxyphenyl)pyruvate + Oxygen <=> Homogentisate + CO2 (R02521, EC 1.13.11.27). Catalysed by 4-hydroxyphenylpyruvate dioxygenase: hppD (D1115_07695).
(3) Homogentisate <=> 4-Maleylacetoacetate. Homogentisate + Oxygen <=> 4-Maleylacetoacetate (R02519, EC 1.13.11.5). Catalysed by homogentisate 1,2-dioxygenase: D1115_07690.
(4) 4-Maleylacetoacetate <=> 4-Fumarylacetoacetate (R03181, EC 5.2.1.2). Catalysed by maleylacetoacetate isomerase: maiA (D1115_07680).
(5) 4-Fumarylacetoacetate <=> Acetoacetate + Fumarate. Acetoacetate + Fumarate <=> 4-Fumarylacetoacetate + H2O (R01364, EC 3.7.1.2). Catalysed by fumarylacetoacetate (FAA) hydrolase: D1115_07685.

## Pantothenate biosynthesis, valine/L-aspartate => pantothenate (module M00119, partly present)
(1) L-Valine <=> 3-Methyl-2-oxobutanoic acid. Reaction R01214 (ilvE), as in step 5 of module M00019.
(2) 3-Methyl-2-oxobutanoic acid <=> 2-Dehydropantoate. 5,10-Methylenetetrahydrofolate + 3-Methyl-2-oxobutanoic acid + H2O <=> Tetrahydrofolate + 2-Dehydropantoate (R01226, EC 2.1.2.11). Catalysed by 3-methyl-2-oxobutanoate hydroxymethyltransferase: panB (D1115_03105).
(3) 2-Dehydropantoate <=> (R)-Pantoate. (R)-Pantoate + NADP+ <=> 2-Dehydropantoate + NADPH + H+ (R02472, EC 1.1.1.169). Catalysed by 2-dehydropantoate 2-reductase: D1115_03815.
(4) New starting compound: L-Aspartate <=> beta-Alanine. L-Aspartate <=> beta-Alanine + CO2 (R00489, EC 4.1.1.11, 4.1.1.15). Catalysed by glutamate decarboxylase: D1115_04790; aspartate 1-decarboxylase: panP (D1115_06140).
(5) (R)-Pantoate + beta-Alanine <=> Pantothenate. ATP + (R)-Pantoate + beta-Alanine <=> AMP + Diphosphate + Pantothenate (R02473, EC 6.3.2.1). Catalysed by pantoate--beta-alanine ligase: D1115_03100.

## Pyridoxal phosphate biosynthesis, erythrose-4P => pyridoxal-P (module M00124, partly present)
(1) D-Erythrose 4-phosphate <=> 4-Phospho-D-erythronate. D-Erythrose 4-phosphate + NAD+ + H2O <=> 4-Phospho-D-erythronate + NADH + H+ (R01825, EC 1.2.1.72). Catalysed by D-erythrose 4-phosphate dehydrogenase: D1115_02560.
(2) 4-Phospho-D-erythronate <=> 2-Oxo-3-hydroxy-4-phosphobutanoate. 4-Phospho-D-erythronate + NAD+ <=> 2-Oxo-3-hydroxy-4-phosphobutanoate + NADH + H+ (R04210, EC 1.1.1.290). Catalysed by erythronate-4-phosphate dehydrogenase: D1115_04685.
(3) 2-Oxo-3-hydroxy-4-phosphobutanoate <=> O-Phospho-4-hydroxy-L-threonine. O-Phospho-4-hydroxy-L-threonine + 2-Oxoglutarate <=> 2-Oxo-3-hydroxy-4-phosphobutanoate + L-Glutamate (R05085, EC 2.6.1.52). Catalysed by phosphoserine aminotransferase: D1115_06195.
(4) O-Phospho-4-hydroxy-L-threonine <=> 2-Amino-3-oxo-4-phosphonooxybutyrate. Reaction R05681. No gene is listed for this step.
(5) 2-Amino-3-oxo-4-phosphonooxybutyrate <=> 3-Amino-2-oxopropyl phosphate. Reaction R07406. No gene is listed for this step.
(6) 3-Amino-2-oxopropyl phosphate <=> Pyridoxine phosphate. 3-Amino-2-oxopropyl phosphate + 1-Deoxy-D-xylulose 5-phosphate <=> Pyridoxine phosphate + Orthophosphate + 2 H2O (R05838, EC 2.6.99.2). Catalysed by pyridoxine 5-phosphate synthase: D1115_02720.
(7) Pyridoxine phosphate <=> Pyridoxal phosphate. Pyridoxine phosphate + Oxygen <=> Hydrogen peroxide + Pyridoxal phosphate (R00278, EC 1.4.3.5). Catalysed by pyridoxamine 5'-phosphate oxidase: pdxH (D1115_22355).

## Pyrimidine deoxyribonucleotide biosynthesis, UDP => dTTP (module M00938, partly present)
(1) UDP <=> dUDP. Reaction R02018 (D1115_09500, D1115_09505), as in step 7 of module M00053.
(2) dUDP <=> dUTP. Reaction R02331 (D1115_12305), as in step 8 of module M00053.
(3) dUTP <=> dUMP. Reaction R02100. No gene is listed for this step.
(4) dUMP <=> dTMP. dUMP + 5,10-Methylenetetrahydrofolate <=> Dihydrofolate + dTMP (R02101, EC 2.1.1.45). Catalysed by thymidylate synthase: D1115_12730.
(5) dTMP <=> dTDP. ATP + dTMP <=> ADP + dTDP (R02094, EC 2.7.4.9). Catalysed by dTMP kinase: D1115_10010.
(6) dTDP <=> dTTP. ATP + dTDP <=> ADP + dTTP (R02093, EC 2.7.4.6). Catalysed by nucleoside-diphosphate kinase: D1115_12305.

## NAD biosynthesis, aspartate => quinolinate => NAD (module M00115, partly present)
(1) L-Aspartate <=> Iminoaspartate. L-Aspartate + Oxygen <=> Iminoaspartate + Hydrogen peroxide (R00481, EC 1.4.3.16). Catalysed by L-aspartate oxidase: D1115_02670.
(2) Iminoaspartate <=> Quinolinate. Quinolinate + 2 H2O + Orthophosphate <=> Iminoaspartate + Glycerone phosphate (R04292, EC 2.5.1.72). Catalysed by quinolinate synthase: nadA (D1115_05340).
(3) Quinolinate <=> Nicotinate D-ribonucleotide. Nicotinate D-ribonucleotide + Diphosphate + CO2 <=> Quinolinate + 5-Phospho-alpha-D-ribose 1-diphosphate (R03348, EC 2.4.2.19). Catalysed by nicotinate-nucleotide pyrophosphorylase (carboxylating): D1115_03040.
(4) Nicotinate D-ribonucleotide <=> Deamino-NAD+. Reaction R03005. No gene is listed for this step.
(5) Deamino-NAD+ <=> NAD+. ATP + Deamino-NAD+ + Ammonia <=> AMP + Diphosphate + NAD+ (R00189, EC 6.3.1.5). Catalysed by NAD+ synthase: D1115_20695.

## Galacturonate degradation, bacteria, galacturonate => pyruvate + glyceraldehyde-3P (module M00631, partly present)
(1) D-Galacturonate <=> D-Tagaturonate (R01983, EC 5.3.1.12). Catalysed by glucuronate isomerase: D1115_22235.
(2) D-Tagaturonate <=> D-Altronate. Reaction R02555. No gene is listed for this step.
(3) D-Altronate <=> 2-Dehydro-3-deoxy-D-gluconate. D-Altronate <=> 2-Dehydro-3-deoxy-D-gluconate + H2O (R01540, EC 4.2.1.7). Catalysed by altronate dehydratase small subunit: D1115_10450; altronate dehydratase large subunit: D1115_10445.
(4) 2-Dehydro-3-deoxy-D-gluconate <=> 2-Dehydro-3-deoxy-6-phospho-D-gluconate. Reaction R01541 (D1115_05500, D1115_15490, D1115_22240), as in step 4 of module M00061.
(5) 2-Dehydro-3-deoxy-6-phospho-D-gluconate <=> Pyruvate + D-Glyceraldehyde 3-phosphate. Reaction R05605 (D1115_05505, D1115_14840, D1115_15495, D1115_22245), as in step 5 of module M00061.

## Adenine ribonucleotide degradation, AMP => Urate (module M00958, partly present)
(1) AMP <=> IMP. Reaction R00181. No gene is listed for this step.
(2) IMP <=> Inosine. IMP + H2O <=> Inosine + Orthophosphate (R01126, EC 3.1.3.5). Catalysed by 5'-nucleotidase: D1115_18675; 5'/3'-nucleotidase: surE (D1115_02785); 5'-nucleotidase / UDP-sugar diphosphatase: D1115_06015, D1115_11435.
(3) From the substrate of step 1: AMP <=> Adenosine. AMP + H2O <=> Adenosine + Orthophosphate (R00183, EC 3.1.3.5). Catalysed by 5'-nucleotidase: D1115_18675; 5'/3'-nucleotidase: surE; 5'-nucleotidase / UDP-sugar diphosphatase: D1115_06015, D1115_11435.
(4) Adenosine <=> Inosine. Adenosine + H2O <=> Inosine + Ammonia (R01560, EC 3.5.4.4). Catalysed by adenosine deaminase: D1115_14670; purine-nucleoside/S-methyl-5'-thioadenosine phosphorylase / adenosine deaminase: pgeF (D1115_12570).
